Arginine and proline metabolism in Bacillus cereus E33L
Subsystem of AGORA2 Bacillus cereus E33L, a genome-scale metabolic model of Bacillus cereus E33L, version 2.01. It holds 46 reactions and 83 genes.

1. 5-deoxyadenosine nuclosidase
   5-Deoxyadenosine + H2O → 5-deoxyribose + Adenine  (cytosol)

2. N-acetylornithine carbamoyltransferase, EC 2.1.3.9
   N(2)-acetyl-L-ornithine + Carbamoyl phosphate → N-Acetyl-L-citrulline + phosphate  (cytosol)
   Genes: WP_000019770.1 or WP_000615623.1 or BF28_RS12915 or BF28_RS14480

3. acetylornithine transaminase, EC 2.6.1.11
   N(2)-acetyl-L-ornithine + 2-Oxoglutarate ⇌ 2-acetamido-5-oxopentanoate + L-glutamate  (cytosol)
   Genes: 288681.15.4115_7.peg

4. glutamate 5-kinase, EC 2.7.2.11
   ATP + L-glutamate → ADP + L-Glutamate 5-phosphate  (cytosol)
   Genes: 288681.15.2874.peg

5. Glutamate-5-semialdehyde dehydrogenase, reversible, EC 1.2.1.41
   L-Glutamate 5-phosphate + H+ + NADPH ⇌ L-Glutamate 5-semialdehyde + NADP+ + phosphate  (cytosol)
   Genes: 288681.15.2873.peg

6. ornithine transacetylase, EC 2.3.1.35
   N(2)-acetyl-L-ornithine + L-glutamate ⇌ N-acetyl-L-glutamate(2-) + Ornithine  (cytosol)
   Genes: 288681.15.2184_17.peg

7. acetylglutamate kinase, EC 2.7.2.8
   N-acetyl-L-glutamate(2-) + ATP → N-acetyl-L-gamma-glutamyl phosphate(3-) + ADP  (cytosol)
   Genes: 288681.15.4114_19_1.peg

8. L-Arginine:glycine amidinotransferase
   4-Aminobutanoate + L-arginine ⇌ 4-Guanidinobutanoate + Ornithine  (cytosol)
   Genes: WP_000667676.1 or BF28_RS14490 or WP_000667661.1 or BF28_RS27605

9. 4-Guanidinobutanoate amidinohydrolase
   4-Guanidinobutanoate + H2O ⇌ 4-Aminobutanoate + Urea  (cytosol)
   Genes: BF28_RS08455 or BF28_RS08450

10. ornithine cyclodeaminase, EC 4.3.1.12
   Ornithine → Ammonium + L-proline  (cytosol)
   Genes: 288681.15.848.peg

11. L-ProlineNADP+ 5-oxidoreductase, EC 1.5.1.2
   NADP+ + L-proline ⇌ 1-Pyrroline-5-carboxylate + 2 H+ + NADPH  (cytosol)
   Genes: (BF28_RS16395 or BF28_RS10310 or BF28_RS29945 or WP_000360716.1 or WP_000956236.1 or WP_001041295.1 or WP_000027258.1 or BF28_RS15685) or BF28_RS09315

12. L-Proline,2-oxoglutarate:oxygen oxidoreductase (4-hydroxylating), EC 1.14.11.2
   2-Oxoglutarate + O2 + L-proline → trans-4-hydroxy-L-proline + CO2 + Succinate  (cytosol)
   Genes: BF28_RS09780

13. trans-4-Hydroxy-L-proline 2-epimerase, EC 5.1.1.8
   trans-4-hydroxy-L-proline ⇌ cis-4-Hydroxy-D-proline  (cytosol)
   Genes: BF28_RS17180

14. cis-4-Hydroxy-D-proline:oxygen oxidoreductase (deaminating), EC 1.4.3.3
   cis-4-Hydroxy-D-proline + O2 → 1-Pyrroline-4-hydroxy-2-carboxylate + Hydrogen peroxide + H+  (cytosol)
   Genes: BF28_RS17175

15. 1-Pyrroline-4-hydroxy-2-carboxylate aminohydrolase (decyclizing), EC 3.5.4.22
   1-Pyrroline-4-hydroxy-2-carboxylate + H2O + H+ ⇌ 2,5-Dioxopentanoate + Ammonium  (cytosol)
   Genes: BF28_RS17190 or (BF28_RS01115 or BF28_RS10440 or BF28_RS14410)

16. Proline dehydrogenase (trans-4-Hydroxy-L-proline), EC 1.5.99.8
   trans-4-hydroxy-L-proline + FAD ⇌ L-1-Pyrroline-3-hydroxy-5-carboxylate + FADH2 + H+  (cytosol)
   Genes: BF28_RS05775

17. L-ProlineNAD+ 5-Oxidoreductase, EC 1.5.1.2, 1.5.99.8
   NAD+ + L-proline → 1-Pyrroline-5-carboxylate + 2 H+ + NADH  (cytosol)
   Genes: BF28_RS15685 or WP_000027258.1 or WP_001041295.1 or BF28_RS29945 or WP_000956236.1 or WP_000360716.1 or BF28_RS16395 or BF28_RS10310

18. Proline Dehydrogenase, EC 1.5.-.-, 1.5.99.8
   FAD + L-proline → 1-Pyrroline-5-carboxylate + FADH2 + H+  (cytosol)
   Genes: BF28_RS05775

19. proline racemase, EC 5.1.1.4
   L-proline ⇌ D-proline  (cytosol)
   Genes: (WP_001025579.1 or WP_000868746.1) or BF28_RS17180

20. ornithine transaminase, EC 2.6.1.13
   2-Oxoglutarate + Ornithine → L-Glutamate 5-semialdehyde + L-glutamate  (cytosol)
   Genes: BF28_RS25070 or WP_000616655.1

21. Adenosylmethionine Decarboxylase, EC 4.1.1.50
   S-Adenosyl-L-methionine + H+ → S-Adenosylmethioninamine + CO2  (cytosol)
   Genes: BF28_RS08025 or BF28_RS04905

22. allophanate hydrolase, EC 3.5.1.54
   Allophanate + H2O + 3 H+ → 2 CO2 + 2 Ammonium  (cytosol)
   Genes: BF28_RS15895 and BF28_RS15900

23. amidase, EC 3.5.1.4
   4-Guanidinobutanamide + H2O → 4-Guanidinobutanoate + Ammonium  (cytosol)
   Genes: BF28_RS10835

24. amidase, EC 3.5.1.4
   H2O + 2-Phenylacetamide → Ammonium + phenylacetate  (cytosol)
   Genes: BF28_RS10835

25. amidase, EC 3.5.1.4
   Acetamide + H2O → Acetate + Ammonium  (cytosol)
   Genes: BF28_RS10835

26. amidase, EC 3.5.1.4
   Acrylamide + H2O → acrylate + Ammonium  (cytosol)
   Genes: BF28_RS10835

27. arginine decarboxylase, EC 4.1.1.19
   L-arginine + H+ → agmatinium(2+) + CO2  (cytosol)
   Genes: WP_000084884.1 or BF28_RS11225 or WP_001072957.1

28. agmatinase, EC 3.5.3.11
   agmatinium(2+) + H2O → Putrescine + Urea  (cytosol)
   Genes: WP_001209825.1 or BF28_RS04075

29. Spermidine:putrescine 4-aminobutyltransferase
   Putrescine + Spermidine ⇌ trimethylenediaminium + Homospermidine  (cytosol)
   Genes: (BF28_RS09680 or WP_000103890.1) or WP_000504761.1

30. Putrescine:putrescine 4-aminobutyltransferase (ammonia-forming)
   2 Putrescine ⇌ Homospermidine + Ammonium  (cytosol)
   Genes: BF28_RS09680 or WP_000103890.1

31. Creatinine iminohydrolase
   creatinine + H2O + H+ ⇌ N-Methylhydantoin + Ammonium  (cytosol)
   Genes: BF28_RS10430 or BF28_RS14405 or BF28_RS01110

32. L-Erythro-4-Hydroxyglutamate:2-Oxoglutarate Aminotransferase, EC 2.6.1.1
   2-Oxoglutarate + erythro-4-hydroxy-L-glutamate(1-) → 4-hydroxy-2-oxoglutarate(2-) + L-glutamate  (cytosol)
   Genes: BF28_RS21120 or BF28_RS23065 or WP_000761551.1 or BF28_RS12285 or BF28_RS16040

33. 2-dehydro-3-deoxy-phosphogluconate aldolase, EC 4.1.2.14
   4-hydroxy-2-oxoglutarate(2-) ⇌ glyoxylate + Pyruvate  (cytosol)
   Genes: (BF28_RS02445 and BF28_RS02445) or BF28_RS02445

34. gamma-glutamyl-gamma aminobutyric acid dehydrogenase, EC 1.2.1.-
   gamma-glutamyl-gamma-butyraldehyde + H2O + NADP+ ⇌ gamma-glutamyl-gamma aminobutyric acid + 2 H+ + NADPH  (cytosol)
   Genes: BF28_RS19120 or WP_001290625.1 or WP_000414848.1 or BF28_RS12035

35. gamma-glutamyl-gamma-aminobutyric acid hydrolase, EC 3.5.1.94
   gamma-glutamyl-gamma aminobutyric acid + H2O → 4-Aminobutanoate + L-glutamate  (cytosol)
   Genes: WP_041184875.1

36. Gamma-glutamyl-gamma aminobutyric acid dehydrogenase, NAD, EC 1.2.1.-
   gamma-glutamyl-gamma-butyraldehyde + H2O + NAD+ ⇌ gamma-glutamyl-gamma aminobutyric acid + 2 H+ + NADH  (cytosol)
   Genes: BF28_RS19120 or WP_001290625.1 or WP_000414848.1 or BF28_RS12035

37. Glutathionylspermidine synthetase, EC 6.3.1.8
   ATP + Reduced glutathione + Spermidine → ADP + Glutathionylspermidine + H+ + phosphate  (cytosol)
   Genes: WP_000084955.1 or WP_000287870.1

38. S-Adenosyl-L-methionine:[myelin-basic-protein]-arginine N-omega methyltransferase
   S-Adenosyl-L-methionine + [Myeline basic protein] L-arginine ⇌ S-Adenosyl-L-homocysteine + H+ + [Myeline basic protein] N(omega)-methyl-L-arginine  (cytosol)
   Genes: WP_000649717.1

39. methylthioadenosine nucleosidase, EC 3.2.2.16
   5-Methylthioadenosine + H2O → 5-Methylthio-D-ribose + Adenine  (cytosol)
   Genes: (BF28_RS18510 or BF28_RS09085 or BF28_RS17005 or BF28_RS17010) and (BF28_RS17010 or WP_000218308.1 or BF28_RS18510 or BF28_RS09085 or BF28_RS17005)

40. 5-methylthioribose kinase, EC 2.7.1.100
   5-Methylthio-D-ribose + ATP → 5-Methylthio-5-deoxy-D-ribose 1-phosphate + ADP + H+  (cytosol)
   Genes: (BF28_RS29055 or BF28_RS10840) or WP_000033252.1

41. 5-Methylthioribose-1-Phosphate Isomerase, EC 5.3.1.23
   5-Methylthio-5-deoxy-D-ribose 1-phosphate ⇌ 5-Methylthio-5-deoxy-D-ribulose 1-phosphate  (cytosol)
   Genes: WP_000634052.1 or BF28_RS10845 or BF28_RS29050

42. 5-Methylthio-5-Deoxy-D-Ribulose 1-Phosphate Dehydratase, EC 4.2.1.109
   5-Methylthio-5-deoxy-D-ribulose 1-phosphate → 2,3-diketo-5-methylthio-1-phosphopentane + H2O  (cytosol)
   Genes: BF28_RS10815

43. Nitric Oxide Synthase (Intermediate Forming), EC 1.14.13.39
   L-arginine + H+ + NADPH + O2 → H2O + NADP+ + N-(omega)-Hydroxyarginine  (cytosol)
   Genes: WP_000047615.1 or BF28_RS03710

44. N-(omega)-Hydroxyarginine,NADPH:oxygen oxidoreductase (nitric-oxide-forming), EC 1.14.13.165
   NADPH + 2 N-(omega)-Hydroxyarginine + 2 O2 → 2 L-citrulline + 2 H2O + H+ + NADP+ + 2 Nitric oxide  (cytosol)
   Genes: WP_000047615.1 or BF28_RS03710

45. Spermidine acetyltransferase, EC 2.3.1.57
   Acetyl-CoA + Spermidine → N(1)-acetylspermidinium(2+) + CoA + H+  (cytosol)
   Genes: BF28_RS05410 or WP_001071086.1

46. Spermidine acetyltransferase (N8), EC 2.3.1.57, 2.6.1.29
   Acetyl-CoA + Spermidine → CoA + H+ + N(8)-acetylspermidinium(2+)  (cytosol)
   Genes: WP_001071086.1 or BF28_RS05410

Genes: BF28_RS17190, BF28_RS01115, BF28_RS10440, BF28_RS14410, BF28_RS08455, BF28_RS08450, BF28_RS17180, BF28_RS17175, 288681.15.4114_19_1.peg, WP_000019770.1, WP_000615623.1, BF28_RS12915, BF28_RS14480, 288681.15.4115_7.peg, BF28_RS08025, BF28_RS04905, WP_001209825.1, BF28_RS04075, BF28_RS15895, BF28_RS15900, BF28_RS10835, WP_000667676.1, BF28_RS14490, WP_000667661.1, BF28_RS27605, WP_000084884.1, BF28_RS11225, WP_001072957.1, BF28_RS10430, BF28_RS14405, BF28_RS01110, BF28_RS02445, BF28_RS21120, BF28_RS23065, WP_000761551.1, BF28_RS12285, BF28_RS16040, 288681.15.2873.peg, BF28_RS19120, WP_001290625.1, WP_000414848.1, BF28_RS12035, WP_041184875.1, 288681.15.2874.peg, WP_000084955.1, WP_000287870.1, WP_000649717.1, BF28_RS10815, BF28_RS18510, BF28_RS09085, BF28_RS17005, BF28_RS17010, WP_000218308.1, WP_000634052.1, BF28_RS10845, BF28_RS29050, BF28_RS29055, BF28_RS10840, WP_000033252.1, WP_000047615.1, BF28_RS03710, 288681.15.848.peg, BF28_RS25070, WP_000616655.1, 288681.15.2184_17.peg, BF28_RS16395, BF28_RS10310, BF28_RS29945, WP_000360716.1, WP_000956236.1, WP_001041295.1, WP_000027258.1, BF28_RS15685, BF28_RS09315, BF28_RS09780, BF28_RS05775, WP_001025579.1, WP_000868746.1, BF28_RS09680, WP_000103890.1, WP_000504761.1, BF28_RS05410, WP_001071086.1